Nucleotide Salvage Pathway in Salmonella enterica subsp. enterica serovar Typhimurium str. LT2
Subsystem of salmonella_fbc (opencobra/cobrapy), a genome-scale metabolic model of Salmonella enterica subsp. enterica serovar Typhimurium str. LT2. It holds 124 reactions and 58 genes.

1. 2 3 cyclic nucleotide phosphodiesterase UMP  periplasm (23PDE2pp), EC 3.1.4.16
   H2O + 2-3-Cyclic-UMP => 3-UMP + H  (periplasm)
   Genes: cpdB [STM4403]

2. 3 nucleotidase UMP  periplasm (3NTD2pp), EC 3.1.3.6
   3-UMP + H2O => Uridine + Phosphate  (periplasm)
   Genes: cpdB [STM4403]

3. 2 3 cyclic nucleotide phosphodiesterase CMP  periplasm (23PDE4pp), EC 3.1.4.16
   H2O + 2-3-Cyclic-CMP => 3-cmp + H  (periplasm)
   Genes: cpdB [STM4403]

4. 3 nucleotidase CMP  periplasm (3NTD4pp), EC 3.1.3.6
   H2O + 3-cmp => Cytidine + Phosphate  (periplasm)
   Genes: cpdB [STM4403] or surE [STM2927]

5. 2 3 cyclic nucleotide phosphodiesterase AMP  periplasm (23PDE7pp), EC 3.1.4.16
   H2O + 2-3-Cyclic-AMP => H + 3-AMP  (periplasm)
   Genes: cpdB [STM4403]

6. 3 nucleotidase AMP  periplasm (3NTD7pp), EC 3.1.3.6
   H2O + 3-AMP => Phosphate + Adenosine  (periplasm)
   Genes: cpdB [STM4403] or surE [STM2927]

7. 2 3 cyclic nucleotide phosphodiesterase GMP  periplasm (23PDE9pp), EC 3.1.4.16
   H2O + 2-3-Cyclic-GMP => 3-GMP + H  (periplasm)
   Genes: cpdB [STM4403]

8. 3 nucleotidase GMP  periplasm (3NTD9pp), EC 3.1.3.6
   H2O + 3-GMP => Phosphate + Guanosine  (periplasm)
   Genes: cpdB [STM4403]

9. adenylate kinase (ADK1), EC 2.7.4.3
   ATP + AMP => 2 ADP  (cytoplasm)
   Genes: adk [STM0488]

10. adentylate kinase GTP (ADK3), EC 2.7.4.10, 2.7.4.4
   GTP + AMP <=> GDP + ADP  (cytoplasm)
   Genes: adk [STM0488]

11. adenylate cyclase (ADNCYC), EC 4.6.1.1
   ATP => Diphosphate + cAMP  (cytoplasm)
   Genes: cyaA [STM3939]

12. ADPribose diphosphatase (ADPRDP), EC 3.6.1.13
   H2O + ADPribose => 2 H + alpha-D-Ribose-5-phosphate + AMP  (cytoplasm)
   Genes: yqiE [STM3185]

13. AMP nucleosidase (AMPN), EC 3.2.2.4
   H2O + AMP => alpha-D-Ribose-5-phosphate + Adenine  (cytoplasm)
   Genes: amn [STM2009]

14. adenine phosphoribosyltransferase (ADPT), EC 2.4.2.7, 2.4.2.8
   5-Phospho-alpha-D-ribose-1-diphosphate + Adenine => AMP + Diphosphate  (cytoplasm)
   Genes: apt [STM0483]

15. purine nucleoside phosphorylase Adenosine (PUNP1), EC 2.4.2.1
   Phosphate + Adenosine <=> Adenine + alpha-D-Ribose-1-phosphate  (cytoplasm)
   Genes: deoD [STM4570]

16. purine nucleoside phosphorylase Deoxyadenosine (PUNP2), EC 2.4.2.1
   Phosphate + Deoxyadenosine <=> 2-Deoxy-D-ribose-1-phosphate + Adenine  (cytoplasm)
   Genes: deoD [STM4570]

17. deoxyuridine phosphorylase (DURIPP), EC 2.4.2.1, 2.4.2.2, 2.4.2.3
   Deoxyuridine + Phosphate <=> Uracil + 2-Deoxy-D-ribose-1-phosphate  (cytoplasm)
   Genes: deoA [STM4568] or deoD [STM4570]

18. purine nucleoside phosphorylase Deoxyguanosine (PUNP4), EC 2.4.2.1, 2.4.2.4
   Deoxyguanosine + Phosphate <=> 2-Deoxy-D-ribose-1-phosphate + Guanine  (cytoplasm)
   Genes: xapA [STM2422] or deoD [STM4570]

19. purine nucleoside phosphorylase Deoxyinosine (PUNP6), EC 2.4.2.1, 2.4.2.4
   Phosphate + Deoxyinosine <=> 2-Deoxy-D-ribose-1-phosphate + Hypoxanthine  (cytoplasm)
   Genes: deoD [STM4570]

20. thymidine phosphorylase (TMDPP), EC 2.4.2.2, 2.4.2.4
   Thymidine + Phosphate <=> Thymine + 2-Deoxy-D-ribose-1-phosphate  (cytoplasm)
   Genes: deoA [STM4568]

21. hypoxanthine phosphoribosyltransferase Hypoxanthine (HXPRT), EC 2.4.2.8
   Hypoxanthine + 5-Phospho-alpha-D-ribose-1-diphosphate => Diphosphate + IMP  (cytoplasm)
   Genes: gpt [STM0317] or hpt [STM0170]

22. 5 nucleotidase IMP (NTD11), EC 3.1.3.5, 3.1.3.99
   H2O + IMP => Inosine + Phosphate  (cytoplasm)
   Genes: surE [STM2927]

23. Inosine hydrolase (INSH), EC 3.2.2.1, 3.2.2.2, 3.2.2.8
   H2O + Inosine => Hypoxanthine + D-Ribose  (cytoplasm)
   Genes: rihC [STM0051]

24. purine nucleoside phosphorylase Inosine (PUNP5), EC 2.4.2.1, 2.4.2.15
   Phosphate + Inosine <=> Hypoxanthine + alpha-D-Ribose-1-phosphate  (cytoplasm)
   Genes: deoD [STM4570]

25. purine nucleoside phosphorylase Guanosine (PUNP3), EC 2.4.2.1, 2.4.2.15
   Guanosine + Phosphate <=> Guanine + alpha-D-Ribose-1-phosphate  (cytoplasm)
   Genes: deoD [STM4570]

26. guanine phosphoribosyltransferase (GUAPRT), EC 2.4.2.22, 2.4.2.7, 2.4.2.8
   Guanine + 5-Phospho-alpha-D-ribose-1-diphosphate => GMP + Diphosphate  (cytoplasm)
   Genes: gpt [STM0317] or hpt [STM0170]

27. guanylate kinase GMPATP (GK1), EC 2.7.4.8
   GMP + ATP <=> GDP + ADP  (cytoplasm)
   Genes: gmk [STM3740]

28. 5 nucleotidase GMP (NTD9), EC 3.1.3.5
   GMP + H2O => Phosphate + Guanosine  (cytoplasm)
   Genes: surE [STM2927]

29. guanosine kinase (GSNK), EC 2.7.1.73
   ATP + Guanosine => GMP + ADP + H  (cytoplasm)
   Genes: gsk [STM0491]

30. purine nucleoside phosphorylase Xanthosine (PUNP7), EC 2.4.2.-, 2.4.2.1
   Phosphate + Xanthosine <=> Xanthine + alpha-D-Ribose-1-phosphate  (cytoplasm)
   Genes: xapA [STM2422]

31. pyrimidine nucleoside phosphorylase uracil (PYNP2r), EC 2.4.2.2, 2.4.2.3
   Uridine + Phosphate <=> Uracil + alpha-D-Ribose-1-phosphate  (cytoplasm)
   Genes: udp [STM3968]

32. uracil phosphoribosyltransferase (UPPRT), EC 2.4.2.9
   Uracil + 5-Phospho-alpha-D-ribose-1-diphosphate => Diphosphate + UMP  (cytoplasm)
   Genes: upp [STM2498]

33. 5 nucleotidase UMP (NTD2), EC 3.1.3.5
   H2O + UMP => Phosphate + Uridine  (cytoplasm)
   Genes: yjjG [STM4559.S] or surE [STM2927]

34. uridine kinase GTPUridine (URIK2), EC 2.7.1.48
   GTP + Uridine => GDP + UMP + H  (cytoplasm)
   Genes: udk [STM2122]

35. UMP kinase (UMPK), EC 2.7.4.14, 2.7.4.22, 2.7.4.4
   ATP + UMP <=> UDP + ADP  (cytoplasm)
   Genes: cmk [STM0980] or pyrH [STM0218]

36. xanthine phosphoribosyltransferase (XPPT), EC 2.4.2.22, 2.4.2.8
   5-Phospho-alpha-D-ribose-1-diphosphate + Xanthine => Xanthosine-5-phosphate + Diphosphate  (cytoplasm)
   Genes: gpt [STM0317]

37. 5 nucleotidase XMP (NTD10), EC 3.1.3.5
   Xanthosine-5-phosphate + H2O => Phosphate + Xanthosine  (cytoplasm)
   Genes: surE [STM2927]

38. Xanthosine hydrolase (XTSNH), EC 3.2.2.1
   Xanthosine + H2O => Xanthine + D-Ribose  (cytoplasm)
   Genes: rihC [STM0051]

39. insosine kinase (INSK), EC 2.7.1.73
   Inosine + ATP => H + IMP + ADP  (cytoplasm)
   Genes: gsk [STM0491]

40. Ap4A hydrolase (AP4AH), EC 3.6.1.41
   H2O + P1-P4-Bis-5-adenosyl-tetraphosphate => 2 ADP + 2 H  (cytoplasm)
   Genes: apaH [STM0088]

41. Ap5A hydrolase (AP5AH), EC 3.6.1.61
   P1-P5-Bis-5-adenosyl-pentaphosphate + H2O => 2 H + ATP + ADP  (cytoplasm)
   Genes: apaH [STM0088]

42. ATP amine hydrolysis spontaneous (ATPHs), EC 3.5.4.17, 3.5.4.18
   H + H2O + ATP => ITP + Ammonium  (cytoplasm)
   Genes: none (spontaneous)

43. adentylate kinase ITP (ADK4)
   AMP + ITP <=> ADP + IDP  (cytoplasm)
   Genes: adk [STM0488]

44. nucleoside triphosphatase ITP (NTP10), EC 3.6.1, 3.6.1.5
   H2O + ITP => IDP + Phosphate + H  (cytoplasm)
   Genes: yjjX [STM4584] or yjeQ [STM4349]

45. Nucleoside triphosphate pyrophosphorylase itp (NTPP9), EC 3.6.1.-, 3.6.1.8, 3.6.1.9
   H2O + ITP => H + Diphosphate + IMP  (cytoplasm)
   Genes: yggV [STM3103]

46. CMP nucleosidase (CMPN), EC 3.2.2.10
   CMP + H2O => Cytosine + alpha-D-Ribose-5-phosphate  (cytoplasm)

47. Cytosine deaminase (CSND), EC 3.5.4.1
   H2O + Cytosine + H => Uracil + Ammonium  (cytoplasm)
   Genes: STM3334

48. cytidylate kinase CMP (CYTK1), EC 2.7.4.14, 2.7.4.25
   CMP + ATP <=> ADP + CDP  (cytoplasm)
   Genes: cmk [STM0980]

49. nucleoside diphosphate kinase ATPCDP (NDPK3), EC 2.7.4.6
   ATP + CDP <=> ADP + CTP  (cytoplasm)
   Genes: adk [STM0488] or ndk [STM2526]

50. nucleoside triphosphatase CTP (NTP5), EC 3.6.1.15, 3.6.1.5
   H2O + CTP => Phosphate + H + CDP  (cytoplasm)
   Genes: yjeQ [STM4349]

51. ribonucleoside diphosphate reductase CDP (RNDR3), EC 1.17.4.1
   CDP + Reduced-thioredoxin => Oxidized-thioredoxin + H2O + dCDP  (cytoplasm)
   Genes: (nrdA [STM2277] and nrdB [STM2278]) or (nrdE [STM2807] and nrdF [STM2808])

52. cytidylate kinase dCMP (CYTK2), EC 2.7.4.13, 2.7.4.14, 2.7.4.25
   ATP + dCMP <=> dCDP + ADP  (cytoplasm)
   Genes: cmk [STM0980]

53. nucleoside diphosphate kinase ATPdCDP (NDPK7), EC 2.7.4.6
   ATP + dCDP <=> ADP + dCTP  (cytoplasm)
   Genes: ndk [STM2526] or adk [STM0488]

54. dCTP deaminase (DCTPD), EC 3.5.4.13
   dCTP + H + H2O => dUTP + Ammonium  (cytoplasm)
   Genes: dcd [STM2121]

55. dUTP diphosphatase (DUTPDP), EC 3.6.1.-, 3.6.1.23, 3.6.1.9
   dUTP + H2O => dUMP + Diphosphate + H  (cytoplasm)
   Genes: dut [STM3731]

56. 5 nucleotidase dUMP (NTD1), EC 3.1.3.5, 3.1.3.89
   H2O + dUMP => Phosphate + Deoxyuridine  (cytoplasm)
   Genes: STM2332 or surE [STM2927] or yjjG [STM4559.S]

57. deoxyuridine kinase ATPDeoxyuridine (DURIK1), EC 2.7.1.145, 2.7.1.21
   Deoxyuridine + ATP => ADP + dUMP + H  (cytoplasm)
   Genes: tdk [STM1750]

58. thymidylate synthase (TMDS), EC 2.1.1.45
   5-10-Methylenetetrahydrofolate + dUMP => dTMP + 7-8-Dihydrofolate  (cytoplasm)
   Genes: thyA [STM3001]

59. dTMP kinase (DTMPK), EC 2.7.4.12, 2.7.4.13, 2.7.4.9
   ATP + dTMP <=> ADP + dTDP  (cytoplasm)
   Genes: tmk [STM1200]

60. nucleoside diphosphate kinase ATPdTDP (NDPK4), EC 2.7.4.6
   dTDP + ATP <=> dTTP + ADP  (cytoplasm)
   Genes: ndk [STM2526] or adk [STM0488]

61. Nucleoside triphosphate pyrophosphorylase dttp (NTPP7), EC 3.6.1.19, 3.6.1.9
   dTTP + H2O => Diphosphate + dTMP + H  (cytoplasm)
   Genes: yfaO [STM2295] or mazG [STM2954]

62. 5 nucleotidase dTMP (NTD5), EC 3.1.3.35, 3.1.3.5, 3.1.3.89
   H2O + dTMP => Thymidine + Phosphate  (cytoplasm)
   Genes: STM2332 or surE [STM2927] or yjjG [STM4559.S]

63. thymidine kinase ATPthymidine (TMDK1), EC 2.7.1.145, 2.7.1.21
   ATP + Thymidine => H + ADP + dTMP  (cytoplasm)
   Genes: tdk [STM1750]

64. uridylate kinase dUMP (URIDK2r), EC 2.7.4.13, 2.7.4.4, 2.7.4.9
   dUMP + ATP <=> ADP + dUDP  (cytoplasm)
   Genes: pyrH [STM0218]

65. nucleoside diphosphate kinase ATPdUDP (NDPK6), EC 2.7.4.6
   dUDP + ATP <=> ADP + dUTP  (cytoplasm)
   Genes: adk [STM0488] or ndk [STM2526]

66. Nucleoside triphosphate pyrophosphorylase dctp (NTPP3), EC 3.6.1.12, 3.6.1.65, 3.6.1.9
   H2O + dCTP => H + dCMP + Diphosphate  (cytoplasm)
   Genes: mazG [STM2954] or yfaO [STM2295] or STM1301

67. 5 nucleotidase dCMP (NTD3), EC 3.1.3.5, 3.1.3.89
   H2O + dCMP => Phosphate + Deoxycytidine  (cytoplasm)
   Genes: surE [STM2927] or STM2332

68. deoxycytidine deaminase (DCYTD), EC 3.5.4.5
   Deoxycytidine + H2O + H => Deoxyuridine + Ammonium  (cytoplasm)
   Genes: cdd [STM2183]

69. ribonucleoside diphosphate reductase CDP  glutaredoxin (RNDR3b)
   CDP + glutaredoxin-reduced => H2O + dCDP + glutaredoxin-oxidized  (cytoplasm)
   Genes: (ydhD [STM1433] and (nrdE [STM2807] and nrdF [STM2808])) or (grxB [STM1165] and (nrdE [STM2807] and nrdF [STM2808])) or (grxA [STM0872] and (nrdE [STM2807] and nrdF [STM2808])) or (grxC [STM3702] and (nrdE [STM2807] and nrdF [STM2808]))

70. Nucleoside triphosphate pyrophosphorylase ctp (NTPP4), EC 3.6.1.65, 3.6.1.8, 3.6.1.9
   H2O + CTP => CMP + H + Diphosphate  (cytoplasm)
   Genes: mazG [STM2954] or STM1301

71. ribonucleoside triphosphate reductase CTP  flavodoxin (RNTR3c)
   CTP + flavodoxin-reduced => flavodoxin-oxidized + H2O + dCTP  (cytoplasm)
   Genes: (fldB [STM3045] and nrdD [STM4452]) or (fldA [STM0694] and fpr [STM4084] and nrdD [STM4452] and nrdG [STM4451]) or (fldA [STM0694] and nrdD [STM4452]) or (fldB [STM3045] and fpr [STM4084] and nrdD [STM4452] and nrdG [STM4451])

72. GTP amine hydrolysis spontaneous (GTPHs)
   GTP + H + H2O => XTP + Ammonium  (cytoplasm)
   Genes: none (spontaneous)

73. nucleoside triphosphatase XTP (NTP12), EC 3.6.1
   XTP + H2O => Phosphate + XDP + H  (cytoplasm)
   Genes: yjjX [STM4584]

74. Nucleoside triphosphate pyrophosphorylase xtp (NTPP11), EC 3.6.1.-, 3.6.1.66
   H2O + XTP => Xanthosine-5-phosphate + Diphosphate + H  (cytoplasm)
   Genes: yggV [STM3103]

75. nucleoside diphosphate kinase ATPGDP (NDPK1), EC 2.7.4.6
   GDP + ATP <=> GTP + ADP  (cytoplasm)
   Genes: adk [STM0488] or ndk [STM2526]

76. nucleoside diphosphate kinase ATPUDP (NDPK2), EC 2.7.4.6
   ATP + UDP <=> ADP + UTP  (cytoplasm)
   Genes: adk [STM0488] or ndk [STM2526]

77. Nucleoside triphosphate pyrophosphorylase utp (NTPP8), EC 3.6.1.8, 3.6.1.9
   H2O + UTP => Diphosphate + UMP + H  (cytoplasm)
   Genes: mazG [STM2954]

78. ribonucleoside triphosphate reductase UTP  flavodoxin (RNTR4c)
   flavodoxin-reduced + UTP => dUTP + H2O + flavodoxin-oxidized  (cytoplasm)
   Genes: (fldA [STM0694] and fpr [STM4084] and nrdD [STM4452] and nrdG [STM4451]) or (fldB [STM3045] and nrdD [STM4452]) or (fldA [STM0694] and nrdD [STM4452]) or (fldB [STM3045] and fpr [STM4084] and nrdD [STM4452] and nrdG [STM4451])

79. nicotinate nucleotide adenylyltransferase (NNATr), EC 2.7.7.1, 2.7.7.18
   H + Nicotinate-D-ribonucleotide + ATP <=> Deamino-NAD + Diphosphate  (cytoplasm)
   Genes: nadD [STM0645]

80. 5 nucleotidase XMP (NTD10pp), EC 3.1.3.5
   Xanthosine-5-phosphate + H2O => Phosphate + Xanthosine  (periplasm)
   Genes: ushA [STM0494] or aphA [STM4249]

81. 5 nucleotidase IMP (NTD11pp), EC 3.1.3.5, 3.1.3.99
   H2O + IMP => Inosine + Phosphate  (periplasm)
   Genes: aphA [STM4249] or ushA [STM0494]

82. 5 nucleotidase dIMP  periplasm (NTD12pp)
   dIMP + H2O => Phosphate + Deoxyinosine  (periplasm)
   Genes: ushA [STM0494] or aphA [STM4249]

83. 5 nucleotidase dUMP (NTD1pp), EC 3.1.3.5, 3.1.3.89
   H2O + dUMP => Phosphate + Deoxyuridine  (periplasm)
   Genes: ushA [STM0494] or aphA [STM4249]

84. 5 nucleotidase UMP (NTD2pp), EC 3.1.3.5
   H2O + UMP => Phosphate + Uridine  (periplasm)
   Genes: aphA [STM4249] or ushA [STM0494]

85. 5 nucleotidase dCMP (NTD3pp), EC 3.1.3.5, 3.1.3.89
   H2O + dCMP => Deoxycytidine + Phosphate  (periplasm)
   Genes: ushA [STM0494] or aphA [STM4249]

86. 5 nucleotidase CMP (NTD4), EC 3.1.3.5, 3.1.3.91
   H2O + CMP => Cytidine + Phosphate  (cytoplasm)
   Genes: surE [STM2927]

87. cytidine deaminase (CYTD), EC 3.5.4.5
   H2O + H + Cytidine => Uridine + Ammonium  (cytoplasm)
   Genes: cdd [STM2183]

88. cytidine kinase GTP (CYTDK2), EC 2.7.1.213, 2.7.1.48
   GTP + Cytidine => GDP + CMP + H  (cytoplasm)
   Genes: udk [STM2122]

89. 5 nucleotidase CMP (NTD4pp), EC 3.1.3.5, 3.1.3.91
   CMP + H2O => Phosphate + Cytidine  (periplasm)
   Genes: aphA [STM4249] or ushA [STM0494]

90. 5 nucleotidase dTMP (NTD5pp), EC 3.1.3.35, 3.1.3.5, 3.1.3.89
   H2O + dTMP => Phosphate + Thymidine  (periplasm)
   Genes: ushA [STM0494] or aphA [STM4249]

91. 5 nucleotidase dAMP (NTD6pp), EC 3.1.3.5, 3.1.3.89
   H2O + dAMP => Phosphate + Deoxyadenosine  (periplasm)
   Genes: aphA [STM4249] or ushA [STM0494]

92. 5 nucleotidase AMP (NTD7), EC 3.1.3.5
   H2O + AMP => Phosphate + Adenosine  (cytoplasm)
   Genes: surE [STM2927]

93. Adenosine deaminase (ADA), EC 3.5.4.4
   H2O + Adenosine + H => Inosine + Ammonium  (cytoplasm)
   Genes: add [STM1463]

94. adenosine kinase (ADNK1), EC 2.7.1.20, 2.7.1.74
   ATP + Adenosine => ADP + AMP + H  (cytoplasm)
   Genes: adk [STM0488]

95. 5 nucleotidase AMP (NTD7pp), EC 3.1.3.5
   H2O + AMP => Phosphate + Adenosine  (periplasm)
   Genes: ushA [STM0494] or aphA [STM4249]

96. 5 nucleotidase dGMP (NTD8pp), EC 3.1.3.5, 3.1.3.89
   dGMP + H2O => Phosphate + Deoxyguanosine  (periplasm)
   Genes: ushA [STM0494] or aphA [STM4249]

97. 5 nucleotidase GMP (NTD9pp), EC 3.1.3.5
   H2O + GMP => Guanosine + Phosphate  (periplasm)
   Genes: aphA [STM4249] or ushA [STM0494]

98. nucleoside triphosphatase ATP (NTP1), EC 3.6.1.15, 3.6.1.3, 3.6.1.5
   ATP + H2O => ADP + Phosphate + H  (cytoplasm)
   Genes: hscC [STM0659] or yjeQ [STM4349]

99. nucleoside triphosphatase GTP (NTP3), EC 3.6.1.15, 3.6.1.5, 3.6.5.1
   GTP + H2O => GDP + Phosphate + H  (cytoplasm)
   Genes: yjeQ [STM4349]

100. Nucleoside triphosphate pyrophosphorylase gtp (NTPP2), EC 3.6.1.-, 3.6.1.8, 3.6.1.9
   GTP + H2O => Diphosphate + H + GMP  (cytoplasm)
   Genes: mutT [STM0137] or mazG [STM2954]

101. Nucleoside triphosphate pyrophosphorylase atp (NTPP6), EC 3.6.1.8, 3.6.1.9
   ATP + H2O => AMP + H + Diphosphate  (cytoplasm)
   Genes: mazG [STM2954]

102. Nucleoside triphosphate tripolyhydrolase (NTPTP2)
   GTP + H2O => Inorganic-triphosphate + Guanosine  (cytoplasm)
   Genes: dgt [STM0208]

103. ribonucleoside diphosphate reductase ADP (RNDR1), EC 1.17.4.1
   Reduced-thioredoxin + ADP => H2O + dADP + Oxidized-thioredoxin  (cytoplasm)
   Genes: (nrdA [STM2277] and nrdB [STM2278]) or (nrdE [STM2807] and nrdF [STM2808])

104. deoxyadenylate kinase (DADK), EC 2.7.4.11, 2.7.4.13, 2.7.4.3
   ATP + dAMP <=> ADP + dADP  (cytoplasm)
   Genes: adk [STM0488]

105. nucleoside diphosphate kinase ATPdADP (NDPK8), EC 2.7.4.6
   dADP + ATP <=> dATP + ADP  (cytoplasm)
   Genes: ndk [STM2526] or adk [STM0488]

106. dATP amine hydrolysis spontaneous (DATPHs)
   dATP + H2O + H => Ammonium + dITP  (cytoplasm)
   Genes: none (spontaneous)

107. nucleoside triphosphatase dITP (NTP11)
   H2O + dITP => Phosphate + dIDP + H  (cytoplasm)
   Genes: yjjX [STM4584]

108. Nucleoside triphosphate pyrophosphorylase ditp (NTPP10), EC 3.6.1.-, 3.6.1.66
   H2O + dITP => dIMP + Diphosphate + H  (cytoplasm)
   Genes: yggV [STM3103]

109. 5 nucleotidase dIMP (NTD12)
   H2O + dIMP => Phosphate + Deoxyinosine  (cytoplasm)
   Genes: STM2332 or surE [STM2927]

110. Nucleoside triphosphate pyrophosphorylase datp (NTPP5), EC 3.6.1.19, 3.6.1.9
   dATP + H2O => dAMP + H + Diphosphate  (cytoplasm)
   Genes: mazG [STM2954] or ntpA [STM1900]

111. 5 nucleotidase dAMP (NTD6), EC 3.1.3.5, 3.1.3.89
   H2O + dAMP => Phosphate + Deoxyadenosine  (cytoplasm)
   Genes: STM2332 or surE [STM2927]

112. Deoxyadenosine deaminase (DADA), EC 3.5.4.4
   Deoxyadenosine + H + H2O => Deoxyinosine + Ammonium  (cytoplasm)
   Genes: add [STM1463]

113. ribonucleoside diphosphate reductase ADP  glutaredoxin (RNDR1b)
   ADP + glutaredoxin-reduced => H2O + dADP + glutaredoxin-oxidized  (cytoplasm)
   Genes: (ydhD [STM1433] and (nrdE [STM2807] and nrdF [STM2808])) or (grxA [STM0872] and (nrdE [STM2807] and nrdF [STM2808])) or (grxB [STM1165] and (nrdE [STM2807] and nrdF [STM2808])) or (grxC [STM3702] and (nrdE [STM2807] and nrdF [STM2808]))

114. ribonucleoside diphosphate reductase GDP (RNDR2), EC 1.17.4.1
   GDP + Reduced-thioredoxin => Oxidized-thioredoxin + dGDP + H2O  (cytoplasm)
   Genes: (nrdA [STM2277] and nrdB [STM2278]) or (nrdE [STM2807] and nrdF [STM2808])

115. deoxyguanylate kinase dGMPATP (DGK1), EC 2.7.4.12, 2.7.4.13, 2.7.4.8
   dGMP + ATP <=> dGDP + ADP  (cytoplasm)
   Genes: gmk [STM3740]

116. nucleoside diphosphate kinase ATPdGDP (NDPK5), EC 2.7.4.6
   dGDP + ATP <=> dGTP + ADP  (cytoplasm)
   Genes: ndk [STM2526] or adk [STM0488]

117. Nucleoside triphosphate pyrophosphorylase dgtp (NTPP1), EC 3.6.1.-, 3.6.1.19, 3.6.1.9
   H2O + dGTP => Diphosphate + H + dGMP  (cytoplasm)
   Genes: mazG [STM2954] or mutT [STM0137]

118. 5 nucleotidase dGMP (NTD8), EC 3.1.3.5, 3.1.3.89
   dGMP + H2O => Deoxyguanosine + Phosphate  (cytoplasm)
   Genes: STM2332 or surE [STM2927]

119. Nucleoside triphosphate tripolyhydrolase (NTPTP1), EC 3.1.5.1
   H2O + dGTP => Deoxyguanosine + Inorganic-triphosphate  (cytoplasm)
   Genes: dgt [STM0208]

120. ribonucleoside diphosphate reductase GDP  glutaredoxin (RNDR2b)
   GDP + glutaredoxin-reduced => glutaredoxin-oxidized + H2O + dGDP  (cytoplasm)
   Genes: (grxC [STM3702] and (nrdE [STM2807] and nrdF [STM2808])) or (grxB [STM1165] and (nrdE [STM2807] and nrdF [STM2808])) or (ydhD [STM1433] and (nrdE [STM2807] and nrdF [STM2808])) or (grxA [STM0872] and (nrdE [STM2807] and nrdF [STM2808]))

121. ribonucleoside diphosphate reductase UDP (RNDR4), EC 1.17.4.1
   Reduced-thioredoxin + UDP => dUDP + Oxidized-thioredoxin + H2O  (cytoplasm)
   Genes: (nrdA [STM2277] and nrdB [STM2278]) or (nrdE [STM2807] and nrdF [STM2808])

122. ribonucleoside diphosphate reductase UDP  glutaredoxin (RNDR4b)
   UDP + glutaredoxin-reduced => glutaredoxin-oxidized + H2O + dUDP  (cytoplasm)
   Genes: (grxB [STM1165] and (nrdE [STM2807] and nrdF [STM2808])) or (grxC [STM3702] and (nrdE [STM2807] and nrdF [STM2808])) or (ydhD [STM1433] and (nrdE [STM2807] and nrdF [STM2808])) or (grxA [STM0872] and (nrdE [STM2807] and nrdF [STM2808]))

123. ribonucleoside triphosphate reductase ATP  flavodoxin (RNTR1c)
   flavodoxin-reduced + ATP => H2O + dATP + flavodoxin-oxidized  (cytoplasm)
   Genes: (fldB [STM3045] and fpr [STM4084] and nrdD [STM4452] and nrdG [STM4451]) or (fldB [STM3045] and nrdD [STM4452]) or (fldA [STM0694] and nrdD [STM4452]) or (fldA [STM0694] and fpr [STM4084] and nrdD [STM4452] and nrdG [STM4451])

124. ribonucleoside triphosphate reductase GTP  flavodoxin (RNTR2c)
   GTP + flavodoxin-reduced => dGTP + H2O + flavodoxin-oxidized  (cytoplasm)
   Genes: (fldA [STM0694] and nrdD [STM4452]) or (fldB [STM3045] and nrdD [STM4452]) or (fldB [STM3045] and fpr [STM4084] and nrdD [STM4452] and nrdG [STM4451]) or (fldA [STM0694] and fpr [STM4084] and nrdD [STM4452] and nrdG [STM4451])